combined_model (LewisLabUCSD/celegans_reconciliation): chondroitin and dermatan biosynthesis
Organism: an organism or community that the file does not name
5 reactions and 2 genes.

reaction | equation | compartment | EC | gene rule | PMID
glucuronylgalactosylproteoglycan                        4-β-N-acetylgalactosaminyltransferase | UDP-N-acetyl-D-galactosamine + Beta-D-glucuronosyl-(1->3)-beta-D-galactosyl-(1->3)-beta-D-galactosyl-(1->4)-beta-D-xylosyl-[core protein] => H+ + UDP + N-acetyl-D-galactosaminyl-1,4-beta-D-glucuronyl-1,3-beta-D-galactosyl-[proteoglycan] | cytosol | 2.4.1.174 | - | -
RXN909_336_c | UDP-D-glucuronate + N-acetyl-D-galactosaminyl-1,4-beta-D-glucuronyl-1,3-beta-D-galactosyl-[proteoglycan] => H+ + UDP + Beta-D-glucuronosyl-(1->3)-N-acetyl-beta-D-galactosaminyl-(1->4)-beta-D-glucuronosyl-[proteoglycan] | cytosol | 2.4.1.226 | sqv-5 and mig-22 | -
glucuronosyl-N-acetylgalactosaminyl-proteoglycan                        4-β-N-acetylgalactosaminyltransferase | UDP-N-acetyl-D-galactosamine + Beta-D-glucuronosyl-(1->3)-N-acetyl-beta-D-galactosaminyl-(1->4)-beta-D-glucuronosyl-[proteoglycan] => H+ + UDP + cs_pre2 | cytosol | 2.4.1.175 | sqv-5 and mig-22 | -
RXN909_339_c | UDP-D-glucuronate + cs_pre2 => H+ + UDP + cs_pre3 | cytosol | 2.4.1.226 | sqv-5 and mig-22 | -
RXN909_340_c | UDP-N-acetyl-D-galactosamine + cs_pre3 => H+ + UDP + cs_pre4 | cytosol | 2.4.1.175 | sqv-5 and mig-22 | -